One subsystem of EMBL GEMs Escherichia coli UMN026, a genome-scale metabolic model of Escherichia coli UMN026: 4 reactions and 5 genes.
The model file names no subsystems; reactions are grouped by the subsystem or pathway that their identifiers have in BiGG, VMH, KEGG or MetaCyc, so a group may be only a fragment of its pathway.

1. Glyoxalate carboligase, EC 4.1.1.47
   2 Glyoxylate + H+ -> 2-Hydroxy-3-oxopropanoate + CO2  (cytosol)
   Genes: YP_002411311.1

2. Glycerate kinase, EC 2.7.1.31
   ATP + (R)-Glycerate -> 3-Phospho-D-glycerate + ADP + H+  (cytosol)
   Genes: YP_002411317.1 or YP_002414265.4

3. Glycolate dehydrogenase (NAD), EC 1.1.1.79
   Glyoxylate + H+ + NADH -> Glycolate + NAD+  (cytosol)
   Genes: YP_002411960.1 or YP_002414707.1

4. Glycolate dehydrogenase (NADP), EC 1.1.1.79
   Glyoxylate + H+ + NADPH -> Glycolate + NADP+  (cytosol)
   Genes: YP_002411960.1 or YP_002414707.1

Subsystem: Glyoxylate Metabolism